Pathway: Folate biosynthesis - Microbacterium sp. PAMC22086
KEGG pathway mipp00790
Organism: Microbacterium sp. PAMC22086 (Prokaryotes > Bacteria > Actinomycetota > Microbacterium)
The steps and any description are KEGG's general ones. This genome's genes are matched to them by orthology.
Only part of this genome's gene assignments is listed here.
Class: Metabolism > Metabolism of cofactors and vitamins

Reactions:
  6-(Hydroxymethyl)-7,8-dihydropterin => 6-Hydroxymethyl-7,8-dihydropterin diphosphate. ATP + 6-(Hydroxymethyl)-7,8-dihydropterin <=> AMP + 6-Hydroxymethyl-7,8-dihydropterin diphosphate (R03503, EC 2.7.6.3). Catalysed by 2-amino-4-hydroxy-6-hydroxymethyldihydropteridine diphosphokinase: folK (KY497_01100).
  6-(Hydroxymethyl)-7,8-dihydropterin => Dihydropteroate. 6-(Hydroxymethyl)-7,8-dihydropterin + 4-Aminobenzoate <=> Dihydropteroate + H2O (R03066, EC 2.5.1.15). Catalysed by dihydropteroate synthase: folP (KY497_01110).
  6-Hydroxymethyl-7,8-dihydropterin diphosphate => Dihydropteroate. 6-Hydroxymethyl-7,8-dihydropterin diphosphate + 4-Aminobenzoate <=> Diphosphate + Dihydropteroate (R03067, EC 2.5.1.15). Catalysed by dihydropteroate synthase: folP.
